One subsystem of Generated by homology with MetaCyc database (JunGeng/Microbiota-D3), a genome-scale metabolic model of Bifidobacterium pseudocatenulatum DSM 20438 = JCM 1200 = LMG 10505: 3 reactions and 3 genes.

reaction | equation | compartment | EC | gene rule | PMID
ornithine aminotransferase;ornithine delta-transaminase;ornithine delta-aminotransferase;ornithine-delta-aminotransferase | 2-oxoglutarate + L-ornithine <=> L-glutamate + L-glutamate-5-semialdehyde | system | 2.6.1.13 | BBPC_RS05310 [WP_033524037.1] | -
glutamate 5-kinase;gamma-glutamyl kinase | ATP + L-glutamate => ADP + gamma-L-glutamyl 5-phosphate | system | 2.7.2.11 | proB [WP_004220121.1] | -
glutamate-5-semialdehyde dehydrogenase;gamma-glutamyl phosphate reductase | gamma-L-glutamyl 5-phosphate + NADPH + H+ => L-glutamate-5-semialdehyde + NADP+ + phosphate | system | 1.2.1.41 | BBPC_RS05140 [WP_004222264.1] | -

Genes: BBPC_RS05140, proB, BBPC_RS05310

Subsystem: L-ornithine biosynthesis II